Alcanivorax-pacificus (paromita98/RECONSTRUCTION-OF-GENOME-SCALE-METABOLIC-MODEL): erythritol biosynthesis I
Organism: Isoalcanivorax pacificus
4 reactions and 1 gene.

1. Ethanol:NADP+ oxidoreductase, EC 1.1.1.2
   NADP + Ethanol <=> H+ + NADPH + Acetaldehyde  (cytosol)
   Genes: NZ_CP004387_1_2061298_2062341
   KEGG R00746; MetaNetX MNXR95726

2. Glycerol:NADP+ oxidoreductase, EC 1.1.1.2
   NADP + Glycerol <=> H+ + NADPH + D-Glyceraldehyde  (cytosol)
   Genes: NZ_CP004387_1_2061298_2062341
   KEGG R01041; MetaNetX MNXR95711

3. indole-3-ethanol:NADP+ oxidoreductase, EC 1.1.1.2
   NADP + Tryptophol <=> H+ + NADPH + Indoleacetaldehyde  (cytosol)
   Genes: NZ_CP004387_1_2061298_2062341
   KEGG R02680; MetaNetX MNXR107662

4. 6-Hydroxyhexanoate:NADP+ oxidoreductase, EC 1.1.1.2
   NADP + 6-Hydroxyhexanoate <=> H+ + NADPH + 6-Oxohexanoate  (cytosol)
   Genes: NZ_CP004387_1_2061298_2062341
   KEGG R05231; MetaNetX MNXR109407